One subsystem of AGORA2 Escherichia coli 0 1288, a genome-scale metabolic model of Escherichia coli 0 1288, version 2.01: 12 reactions and 17 genes.

1. Alanine Racemase, EC 5.1.1.1
   L-alanine <=> D-alanine  (cytosol)
   Genes: 1005442.3.1207.peg or 1005442.3.4403.peg

2. D-alanine--D-alanine ligase (EC 6.3.2.4)
   2 D-alanine + ATP => ADP + D-Alanyl-D-alanine + H+ + phosphate  (cytosol)

3. D-Amino acid dehydrogenase, EC 1.4.99.1
   D-alanine + FAD + H2O => FADH2 + Ammonium + Pyruvate  (cytosol)
   Genes: BC06_RS16690 or WP_001266908.1

4. N-Acetyl-L-Aspartate Amidohydrolase, EC 3.5.1.15
   N-acetyl-L-aspartate(2-) + H2O => Acetate + L-aspartate  (cytosol)
   Genes: BC06_RS13965

5. Argininosuccinate Synthase, EC 6.3.4.5
   L-aspartate + ATP + L-citrulline => AMP + N(omega)-(L-Arginino)succinate + H+ + Diphosphate  (cytosol)
   Genes: 1005442.3.3374_23.peg

6. Argininosuccinate Lyase, EC 4.3.2.1
   N(omega)-(L-Arginino)succinate <=> L-arginine + Fumarate  (cytosol)
   Genes: 1005442.3.1168_25.peg or 1005442.3.4304_26.peg

7. Asparagine Synthase (Glutamine-Hydrolysing), EC 6.3.5.4
   L-aspartate + ATP + L-glutamine + H2O => AMP + L-asparagine + L-glutamate + H+ + Diphosphate  (cytosol)
   Genes: 1005442.3.678_11.peg

8. L Aspartate ammonia ligase ADP forming
   L-aspartate + ATP + Ammonium <=> ADP + L-asparagine + H+ + phosphate  (cytosol)
   Genes: BC06_RS07540

9. L-Asparagine Amidohydrolase / Cyanoamino Acid Metabolism / Nitrogen Metabolism Ec:3.5.1.1 Ec:3.5.1.38
   L-asparagine + H2O => L-aspartate + Ammonium  (cytosol)
   Genes: 1005442.3.1793_16.peg or 1005442.3.3134_15.peg

10. asparagine synthetase, EC 6.3.1.1
   L-aspartate + ATP + Ammonium => AMP + L-asparagine + H+ + Diphosphate  (cytosol)
   Genes: 1005442.3.4086.peg

11. L-aspartase, EC 4.3.1.1
   L-aspartate => Fumarate + Ammonium  (cytosol)
   Genes: BC06_RS01485 or WP_000069437.1

12. Aspartate Transaminase, EC 2.6.1.1
   2-Oxoglutarate + L-aspartate <=> L-glutamate + Oxaloacetate  (cytosol)
   Genes: 1005442.3.4698.peg or 1005442.3.883.peg

Subsystem: Alanine and aspartate metabolism